A KEGG organism pathway
Organism: Parazoarcus communis (Prokaryotes > Bacteria > Betaproteobacteria > Parazoarcus) (part 3 of 9)
The steps and any description are KEGG's general ones. This genome's genes are matched to them by orthology.

Reaction sequence 17
Step 2: Formamidopyrimidine nucleoside triphosphate <=> 2,5-Diaminopyrimidine nucleoside triphosphate. Formamidopyrimidine nucleoside triphosphate + H2O <=> 2,5-Diaminopyrimidine nucleoside triphosphate + Formate (R05046, EC 3.5.4.16). Catalysed by GTP cyclohydrolase IA: folE, CEW83_07030; GTP cyclohydrolase IB: CEW83_07850, CEW83_12995.
Step 3: 2,5-Diaminopyrimidine nucleoside triphosphate <=> 2,5-Diamino-6-(5'-triphosphoryl-3',4'-trihydroxy-2'-oxopentyl)-amino-4-oxopyrimidine (R05048, EC 3.5.4.16). Catalysed by GTP cyclohydrolase IA: folE, CEW83_07030; GTP cyclohydrolase IB: CEW83_07850, CEW83_12995.
Step 4: 2,5-Diamino-6-(5'-triphosphoryl-3',4'-trihydroxy-2'-oxopentyl)-amino-4-oxopyrimidine <=> 7,8-Dihydroneopterin 3'-triphosphate. 7,8-Dihydroneopterin 3'-triphosphate + H2O <=> 2,5-Diamino-6-(5'-triphosphoryl-3',4'-trihydroxy-2'-oxopentyl)-amino-4-oxopyrimidine (R04639, EC 3.5.4.16). Catalysed by GTP cyclohydrolase IA: folE, CEW83_07030; GTP cyclohydrolase IB: CEW83_07850, CEW83_12995.
Step 5: 7,8-Dihydroneopterin 3'-triphosphate <=> 6-Carboxy-5,6,7,8-tetrahydropterin. 7,8-Dihydroneopterin 3'-triphosphate + H2O <=> 6-Carboxy-5,6,7,8-tetrahydropterin + Acetaldehyde + Triphosphate (R09959, EC 4.1.2.50). Catalysed by 6-pyruvoyltetrahydropterin/6-carboxytetrahydropterin synthase: queD (CEW83_08875).
Step 6: 6-Carboxy-5,6,7,8-tetrahydropterin <=> 7-Carboxy-7-carbaguanine. 6-Carboxy-5,6,7,8-tetrahydropterin <=> 7-Carboxy-7-carbaguanine + Ammonia (R10002, EC 4.3.99.3). Catalysed by 7-carboxy-7-deazaguanine synthase: CEW83_18085.
Step 7: 7-Carboxy-7-carbaguanine <=> 7-Cyano-7-carbaguanine. 2 ATP + Ammonia + 7-Carboxy-7-carbaguanine <=> 2 AMP + 2 Diphosphate + 7-Cyano-7-carbaguanine (R09978, EC 6.3.4.20). Catalysed by 7-cyano-7-deazaguanine synthase: queC (CEW83_18080).
Step 8: 7-Cyano-7-carbaguanine <=> 7-Aminomethyl-7-carbaguanine. 7-Aminomethyl-7-carbaguanine + 2 NADP+ <=> 7-Cyano-7-carbaguanine + 2 NADPH + 2 H+ (R07605, EC 1.7.1.13). Catalysed by 7-cyano-7-deazaguanine reductase: CEW83_13540.

Reaction sequence 18
Step 1: Phosphoenolpyruvate + D-Erythrose 4-phosphate <=> 2-Dehydro-3-deoxy-D-arabino-heptonate 7-phosphate. Phosphoenolpyruvate + D-Erythrose 4-phosphate + H2O <=> 2-Dehydro-3-deoxy-D-arabino-heptonate 7-phosphate + Orthophosphate (R01826, EC 2.5.1.54). Catalysed by 3-deoxy-7-phosphoheptulonate synthase: CEW83_04660, CEW83_10120.
Step 2: 2-Dehydro-3-deoxy-D-arabino-heptonate 7-phosphate <=> 3-Dehydroquinate. 2-Dehydro-3-deoxy-D-arabino-heptonate 7-phosphate <=> 3-Dehydroquinate + Orthophosphate (R03083, EC 4.2.3.4). Catalysed by 3-dehydroquinate synthase: CEW83_12470.
Step 3: 3-Dehydroquinate <=> 3-Dehydroshikimate. 3-Dehydroquinate <=> 3-Dehydroshikimate + H2O (R03084, EC 4.2.1.10). Catalysed by 3-dehydroquinate dehydratase II: aroQ (CEW83_18320).
Step 4: 3-Dehydroshikimate <=> Shikimate. Shikimate + NADP+ <=> 3-Dehydroshikimate + NADPH + H+ (R02413, EC 1.1.1.25). Catalysed by shikimate dehydrogenase: CEW83_13240.
Step 5: Shikimate <=> Shikimate 3-phosphate. ATP + Shikimate <=> ADP + Shikimate 3-phosphate (R02412, EC 2.7.1.71). Catalysed by shikimate kinase: CEW83_12475.
Step 6: Shikimate 3-phosphate <=> 5-O-(1-Carboxyvinyl)-3-phosphoshikimate. Phosphoenolpyruvate + Shikimate 3-phosphate <=> Orthophosphate + 5-O-(1-Carboxyvinyl)-3-phosphoshikimate (R03460, EC 2.5.1.19). Catalysed by 3-phosphoshikimate 1-carboxyvinyltransferase: CEW83_00555.
Step 7: 5-O-(1-Carboxyvinyl)-3-phosphoshikimate <=> Chorismate. 5-O-(1-Carboxyvinyl)-3-phosphoshikimate <=> Chorismate + Orthophosphate (R01714, EC 4.2.3.5). Catalysed by chorismate synthase: CEW83_00385.

Reaction sequence 19
Step 1: D-Fructose 6-phosphate <=> D-Glucosamine 6-phosphate. L-Glutamine + D-Fructose 6-phosphate <=> L-Glutamate + D-Glucosamine 6-phosphate (R00768, EC 2.6.1.16). Catalysed by glutamine---fructose-6-phosphate transaminase (isomerizing): glmS (CEW83_12430).
Step 2: D-Glucosamine 6-phosphate <=> alpha-D-Glucosamine 1-phosphate. alpha-D-Glucosamine 1-phosphate <=> D-Glucosamine 6-phosphate (R02060, EC 5.4.2.10). Catalysed by phosphoglucosamine mutase: CEW83_00015.
Step 3: alpha-D-Glucosamine 1-phosphate <=> N-Acetyl-alpha-D-glucosamine 1-phosphate. Acetyl-CoA + alpha-D-Glucosamine 1-phosphate <=> CoA + N-Acetyl-alpha-D-glucosamine 1-phosphate (R05332, EC 2.3.1.157). Catalysed by bifunctional UDP-N-acetylglucosamine pyrophosphorylase / glucosamine-1-phosphate N-acetyltransferase: glmU (CEW83_12435).
Step 4: N-Acetyl-alpha-D-glucosamine 1-phosphate <=> UDP-N-acetyl-alpha-D-glucosamine. UTP + N-Acetyl-alpha-D-glucosamine 1-phosphate <=> Diphosphate + UDP-N-acetyl-alpha-D-glucosamine (R00416, EC 2.7.7.23). Catalysed by bifunctional UDP-N-acetylglucosamine pyrophosphorylase / glucosamine-1-phosphate N-acetyltransferase: glmU.
Step 5: UDP-N-acetyl-alpha-D-glucosamine <=> UDP-N-acetyl-3-(1-carboxyvinyl)-D-glucosamine. Phosphoenolpyruvate + UDP-N-acetyl-alpha-D-glucosamine <=> UDP-N-acetyl-3-(1-carboxyvinyl)-D-glucosamine + Orthophosphate (R00660, EC 2.5.1.7). Catalysed by UDP-N-acetylglucosamine 1-carboxyvinyltransferase: murA (CEW83_10840).
Step 6: UDP-N-acetyl-3-(1-carboxyvinyl)-D-glucosamine <=> UDP-N-acetylmuramate. UDP-N-acetylmuramate + NAD+ <=> UDP-N-acetyl-3-(1-carboxyvinyl)-D-glucosamine + NADH + H+ (R03191, EC 1.3.1.98). Catalysed by UDP-N-acetylmuramate dehydrogenase: CEW83_17545. Alternatively: UDP-N-acetylmuramate + NADP+ <=> UDP-N-acetyl-3-(1-carboxyvinyl)-D-glucosamine + NADPH + H+ (R03192, EC 1.3.1.98). Catalysed by UDP-N-acetylmuramate dehydrogenase: CEW83_17545.

Reaction sequence 20
Step 1: Chorismate <=> Anthranilate. Chorismate + Ammonia <=> Anthranilate + Pyruvate + H2O (R00985, EC 4.1.3.27). Catalysed by anthranilate synthase component I: CEW83_10705; anthranilate synthase component II: CEW83_10700. Alternatively: Chorismate + L-Glutamine <=> Anthranilate + Pyruvate + L-Glutamate (R00986, EC 4.1.3.27). Catalysed by anthranilate synthase component I: CEW83_10705; anthranilate synthase component II: CEW83_10700.
Step 2: Anthranilate <=> N-(5-Phospho-D-ribosyl)anthranilate. N-(5-Phospho-D-ribosyl)anthranilate + Diphosphate <=> Anthranilate + 5-Phospho-alpha-D-ribose 1-diphosphate (R01073, EC 2.4.2.18). Catalysed by anthranilate phosphoribosyltransferase: trpD (CEW83_10695).
Step 3: N-(5-Phospho-D-ribosyl)anthranilate <=> 1-(2-Carboxyphenylamino)-1-deoxy-D-ribulose 5-phosphate (R03509, EC 5.3.1.24). Catalysed by phosphoribosylanthranilate isomerase: CEW83_00435.
Step 4: 1-(2-Carboxyphenylamino)-1-deoxy-D-ribulose 5-phosphate <=> Indoleglycerol phosphate. 1-(2-Carboxyphenylamino)-1-deoxy-D-ribulose 5-phosphate <=> Indoleglycerol phosphate + CO2 + H2O (R03508, EC 4.1.1.48). Catalysed by indole-3-glycerol phosphate synthase: CEW83_10690.
Step 5: Indoleglycerol phosphate <=> L-Tryptophan. L-Serine + Indoleglycerol phosphate <=> L-Tryptophan + D-Glyceraldehyde 3-phosphate + H2O (R02722, EC 4.2.1.20). Catalysed by tryptophan synthase alpha chain: CEW83_00445; tryptophan synthase beta chain: trpB (CEW83_00440).

Reaction sequence 21
Step 1: Acetyl-CoA + Oxaloacetate <=> Citrate. Reaction R00351 (gltA), as in step 1 of reaction sequence 4.
Step 2: Citrate <=> cis-Aconitate. Reaction R01325 (acnB, acnA), as in step 2 of reaction sequence 4.
Step 3: cis-Aconitate <=> Isocitrate. Reaction R01900 (acnB, acnA), as in step 2 of reaction sequence 4.
Step 4: Isocitrate <=> Glyoxylate. Isocitrate <=> Succinate + Glyoxylate (R00479, EC 4.1.3.1). Catalysed by isocitrate/methylisocitrate lyase: CEW83_09905.
Step 5: Acetyl-CoA + Glyoxylate <=> (S)-Malate. (S)-Malate + CoA <=> Acetyl-CoA + H2O + Glyoxylate (R00472, EC 2.3.3.9). Catalysed by malate synthase: CEW83_00235, CEW83_01905.
Step 6: (S)-Malate <=> Oxaloacetate. Reaction R00342 (CEW83_01350), as in step 10 of reaction sequence 4.

Reaction sequence 22
Step 1: Nitrate <=> Nitrite. Nitrite + Acceptor + H2O <=> Nitrate + Reduced acceptor (R00798, EC 1.7.99.-). Catalysed by assimilatory nitrate reductase catalytic subunit: CEW83_05275; nitrate reductase (cytochrome): CEW83_15790; nitrate reductase (cytochrome), electron transfer subunit: CEW83_15805.
- Alternative to step 1: Nitrate <=> Nitrite. 2 Ferrocytochrome + Nitrate <=> 2 Ferricytochrome + Nitrite + H2O (R03071, EC 1.9.6.1). Catalysed by nitrate reductase (cytochrome): CEW83_15790.
Step 2: Nitrite <=> Nitric oxide. Nitric oxide + H2O + Ferricytochrome c <=> Nitrite + Ferrocytochrome c + H+ (R00783, EC 1.7.2.1). Catalysed by nitrite reductase (NO-forming) / hydroxylamine reductase: CEW83_06745. Alternatively: Nitric oxide + H2O + Oxidized azurin <=> Nitrite + Reduced azurin + H+ (R00785, EC 1.7.2.1). Catalysed by nitrite reductase (NO-forming) / hydroxylamine reductase: CEW83_06745.
Step 3: Nitric oxide <=> Nitrous oxide. 2 Nitric oxide + 2 Ferrocytochrome c + 2 H+ <=> Nitrous oxide + 2 Ferricytochrome c + H2O (R00294, EC 1.7.2.5). Catalysed by nitric oxide reductase subunit B: CEW83_06580.
Step 4: Nitrous oxide <=> Nitrogen. Nitrogen + 2 Ferricytochrome c + H2O <=> Nitrous oxide + 2 Ferrocytochrome c + 2 H+ (R02804, EC 1.7.2.4). Catalysed by nitrous-oxide reductase: CEW83_11255.

Reaction sequence 23 (genes listed for only part of it)
Step 1: AMP <=> IMP. Reaction R00181. No gene is listed for this step.
Step 2: IMP <=> Inosine. IMP + H2O <=> Inosine + Orthophosphate (R01126, EC 3.1.3.5). Catalysed by 5'/3'-nucleotidase: CEW83_00800.
Step 3: From the substrate of step 1: AMP <=> Adenosine. AMP + H2O <=> Adenosine + Orthophosphate (R00183, EC 3.1.3.5). Catalysed by 5'/3'-nucleotidase: CEW83_00800.
Step 4: Adenosine <=> Inosine. Adenosine + H2O <=> Inosine + Ammonia (R01560, EC 3.5.4.4). Catalysed by purine-nucleoside/S-methyl-5'-thioadenosine phosphorylase / adenosine deaminase: CEW83_00260.
Step 5: Inosine <=> Hypoxanthine. Inosine + Orthophosphate <=> Hypoxanthine + alpha-D-Ribose 1-phosphate (R01863, EC 2.4.2.1). Catalysed by purine-nucleoside/S-methyl-5'-thioadenosine phosphorylase / adenosine deaminase: CEW83_00260; purine/pyrimidine-nucleoside phosphorylase: CEW83_08015.
Step 6: Hypoxanthine <=> Xanthine. Hypoxanthine + NAD+ + H2O <=> Xanthine + NADH + H+ (R01768, EC 1.17.1.4). Catalysed by xanthine dehydrogenase small subunit: xdhA (CEW83_08195); xanthine dehydrogenase large subunit: xdhB (CEW83_08200).
Step 7: Xanthine <=> Urate. Xanthine + NAD+ + H2O <=> Urate + NADH + H+ (R02103, EC 1.17.1.4). Catalysed by xanthine dehydrogenase small subunit: xdhA; xanthine dehydrogenase large subunit: xdhB.

Reaction sequence 24
Step 1: L-Glutamate <=> N-Acetyl-L-glutamate. Acetyl-CoA + L-Glutamate <=> CoA + N-Acetyl-L-glutamate (R00259, EC 2.3.1.1). Catalysed by glutamate N-acetyltransferase / amino-acid N-acetyltransferase: CEW83_18470; amino-acid N-acetyltransferase: CEW83_20645.
Step 2: N-Acetyl-L-glutamate <=> N-Acetyl-L-glutamate 5-phosphate. ATP + N-Acetyl-L-glutamate <=> ADP + N-Acetyl-L-glutamate 5-phosphate (R02649, EC 2.7.2.8). Catalysed by acetylglutamate kinase: argB (CEW83_18895).
Step 3: N-Acetyl-L-glutamate 5-phosphate <=> N-Acetyl-L-glutamate 5-semialdehyde. N-Acetyl-L-glutamate 5-semialdehyde + Orthophosphate + NADP+ <=> N-Acetyl-L-glutamate 5-phosphate + NADPH + H+ (R03443, EC 1.2.1.38). Catalysed by N-acetyl-gamma-glutamyl-phosphate reductase: argC (CEW83_03160).
Step 4: N-Acetyl-L-glutamate 5-semialdehyde <=> N-Acetylornithine. N-Acetylornithine + 2-Oxoglutarate <=> N-Acetyl-L-glutamate 5-semialdehyde + L-Glutamate (R02283, EC 2.6.1.11). Catalysed by acetylornithine/N-succinyldiaminopimelate aminotransferase: CEW83_02090, CEW83_08035.
Step 5: N-Acetylornithine <=> L-Ornithine. N-Acetylornithine + L-Glutamate <=> L-Ornithine + N-Acetyl-L-glutamate (R02282, EC 2.3.1.35). Catalysed by glutamate N-acetyltransferase / amino-acid N-acetyltransferase: CEW83_18470.

Reaction sequence 25
Step 1: IMP <=> Xanthosine 5'-phosphate. IMP + NAD+ + H2O <=> Xanthosine 5'-phosphate + NADH + H+ (R01130, EC 1.1.1.205). Catalysed by IMP dehydrogenase: CEW83_05130.
Step 2: Xanthosine 5'-phosphate <=> GMP. ATP + Xanthosine 5'-phosphate + Ammonia <=> AMP + Diphosphate + GMP (R01230, EC 6.3.5.2). Catalysed by GMP synthase (glutamine-hydrolysing): CEW83_05125. Alternatively: ATP + Xanthosine 5'-phosphate + L-Glutamine + H2O <=> AMP + Diphosphate + GMP + L-Glutamate (R01231, EC 6.3.5.2). Catalysed by GMP synthase (glutamine-hydrolysing): CEW83_05125.
Step 3: GMP <=> GDP. ATP + GMP <=> ADP + GDP (R00332, EC 2.7.4.8). Catalysed by guanylate kinase: CEW83_15735.
Step 4: GDP <=> GTP. ATP + GDP <=> ADP + GTP (R00330, EC 2.7.4.6). Catalysed by nucleoside-diphosphate kinase: CEW83_19030.

Reaction sequence 26
Step 1: UMP <=> UDP. ATP + UMP <=> ADP + UDP (R00158, EC 2.7.4.22). Catalysed by uridylate kinase: CEW83_04775.
Step 2: UDP <=> UTP. ATP + UDP <=> ADP + UTP (R00156, EC 2.7.4.6). Catalysed by nucleoside-diphosphate kinase: CEW83_19030.
Step 3: UTP <=> CTP. ATP + UTP + Ammonia <=> ADP + Orthophosphate + CTP (R00571, EC 6.3.4.2). Catalysed by CTP synthase: pyrG (CEW83_01280). Alternatively: ATP + UTP + L-Glutamine + H2O <=> ADP + Orthophosphate + CTP + L-Glutamate (R00573, EC 6.3.4.2). Catalysed by CTP synthase: pyrG.
Step 4: CTP <=> CDP. ATP + CDP <=> ADP + CTP (R00570, EC 2.7.4.6). Catalysed by nucleoside-diphosphate kinase: CEW83_19030.

Reaction sequence 27
Step 1: Sedoheptulose 7-phosphate <=> D-glycero-beta-D-manno-Heptose 7-phosphate (R05645, EC 5.3.1.28). Catalysed by D-sedoheptulose 7-phosphate isomerase: CEW83_18345.
Step 2: D-glycero-beta-D-manno-Heptose 7-phosphate <=> D-glycero-beta-D-manno-Heptose 1,7-bisphosphate. ATP + D-glycero-beta-D-manno-Heptose 7-phosphate <=> ADP + D-glycero-beta-D-manno-Heptose 1,7-bisphosphate (R05646, EC 2.7.1.167). Catalysed by D-glycero-beta-D-manno-heptose-7-phosphate kinase: rfaE1 (CEW83_17855).
Step 3: D-glycero-beta-D-manno-Heptose 1,7-bisphosphate <=> D-glycero-beta-D-manno-Heptose 1-phosphate. D-glycero-beta-D-manno-Heptose 1,7-bisphosphate + H2O <=> D-glycero-beta-D-manno-Heptose 1-phosphate + Orthophosphate (R05647, EC 3.1.3.82). Catalysed by D-glycero-D-manno-heptose 1,7-bisphosphate phosphatase: CEW83_10975.
Step 4: D-glycero-beta-D-manno-Heptose 1-phosphate <=> ADP-D-glycero-beta-D-manno-heptose. ATP + D-glycero-beta-D-manno-Heptose 1-phosphate <=> Diphosphate + ADP-D-glycero-beta-D-manno-heptose (R05644, EC 2.7.7.70). Catalysed by D-glycero-beta-D-manno-heptose 1-phosphate adenylyltransferase: rfaE2 (CEW83_18925).
Step 5: ADP-D-glycero-beta-D-manno-heptose <=> ADP-L-glycero-beta-D-manno-heptose (R05176, EC 5.1.3.20). Catalysed by ADP-L-glycero-D-manno-heptose 6-epimerase: CEW83_17850.

Reaction sequence 28
Step 1: L-Aspartate <=> Iminoaspartate. L-Aspartate + Oxygen <=> Iminoaspartate + Hydrogen peroxide (R00481, EC 1.4.3.16). Catalysed by L-aspartate oxidase: CEW83_04150.
Step 2: Iminoaspartate <=> Quinolinate. Quinolinate + 2 H2O + Orthophosphate <=> Iminoaspartate + Glycerone phosphate (R04292, EC 2.5.1.72). Catalysed by quinolinate synthase: CEW83_13045.
Step 3: Quinolinate <=> Nicotinate D-ribonucleotide. Nicotinate D-ribonucleotide + Diphosphate + CO2 <=> Quinolinate + 5-Phospho-alpha-D-ribose 1-diphosphate (R03348, EC 2.4.2.19). Catalysed by nicotinate-nucleotide pyrophosphorylase (carboxylating): CEW83_07490.
Step 4: Nicotinate D-ribonucleotide <=> Deamino-NAD+. ATP + Nicotinate D-ribonucleotide <=> Diphosphate + Deamino-NAD+ (R03005, EC 2.7.7.18). Catalysed by nicotinate-nucleotide adenylyltransferase: CEW83_19825.
Step 5: Deamino-NAD+ <=> NAD+. ATP + Deamino-NAD+ + L-Glutamine + H2O <=> AMP + Diphosphate + NAD+ + L-Glutamate (R00257, EC 6.3.5.1). Catalysed by NAD+ synthase (glutamine-hydrolysing): CEW83_02260.

Reaction sequence 29
Step 1: Pantothenate <=> D-4'-Phosphopantothenate. ATP + Pantothenate <=> ADP + D-4'-Phosphopantothenate (R03018, EC 2.7.1.33). Catalysed by type III pantothenate kinase: CEW83_13085.
Step 2: D-4'-Phosphopantothenate <=> (R)-4'-Phosphopantothenoyl-L-cysteine. CTP + D-4'-Phosphopantothenate + L-Cysteine <=> CMP + Diphosphate + (R)-4'-Phosphopantothenoyl-L-cysteine (R04231, EC 6.3.2.5). Catalysed by phosphopantothenoylcysteine decarboxylase / phosphopantothenate---cysteine ligase: CEW83_09865.
Step 3: (R)-4'-Phosphopantothenoyl-L-cysteine <=> Pantetheine 4'-phosphate. (R)-4'-Phosphopantothenoyl-L-cysteine <=> Pantetheine 4'-phosphate + CO2 (R03269, EC 4.1.1.36). Catalysed by phosphopantothenoylcysteine decarboxylase / phosphopantothenate---cysteine ligase: CEW83_09865.
Step 4: Pantetheine 4'-phosphate <=> Dephospho-CoA. ATP + Pantetheine 4'-phosphate <=> Diphosphate + Dephospho-CoA (R03035, EC 2.7.7.3). Catalysed by pantetheine-phosphate adenylyltransferase: CEW83_11135.
Step 5: Dephospho-CoA <=> CoA. ATP + Dephospho-CoA <=> ADP + CoA (R00130, EC 2.7.1.24). Catalysed by dephospho-CoA kinase: CEW83_13095.

Reaction sequence 30
Step 1: Pimeloyl-[acyl-carrier protein] <=> 8-Amino-7-oxononanoate. Pimeloyl-[acyl-carrier protein] + L-Alanine <=> 8-Amino-7-oxononanoate + Acyl-carrier protein + CO2 (R10124, EC 2.3.1.47). Catalysed by 8-amino-7-oxononanoate synthase: bioF (CEW83_04685).
Step 2: New starting compound: Pimeloyl-CoA <=> 8-Amino-7-oxononanoate. Pimeloyl-CoA + L-Alanine <=> 8-Amino-7-oxononanoate + CoA + CO2 (R03210, EC 2.3.1.47). Catalysed by 8-amino-7-oxononanoate synthase: bioF.
Step 3: 8-Amino-7-oxononanoate <=> 7,8-Diaminononanoate. S-Adenosyl-L-methionine + 8-Amino-7-oxononanoate <=> S-Adenosyl-4-methylthio-2-oxobutanoate + 7,8-Diaminononanoate (R03231, EC 2.6.1.62). Catalysed by adenosylmethionine---8-amino-7-oxononanoate aminotransferase: CEW83_04680.
Step 4: 7,8-Diaminononanoate <=> Dethiobiotin. ATP + 7,8-Diaminononanoate + CO2 <=> ADP + Orthophosphate + Dethiobiotin (R03182, EC 6.3.3.3). Catalysed by dethiobiotin synthetase: bioD (CEW83_04700).
Step 5: Dethiobiotin <=> Biotin. Dethiobiotin + Sulfur donor + 2 S-Adenosyl-L-methionine + 2 e- + 2 H+ <=> Biotin + 2 L-Methionine + 2 5'-Deoxyadenosine (R01078, EC 2.8.1.6). Catalysed by biotin synthase: bioB (CEW83_20705).

Reaction sequence 31
Step 1: 3,4-Dihydroxyphenylacetate <=> 2-Hydroxy-5-carboxymethylmuconate semialdehyde. 3,4-Dihydroxyphenylacetate + Oxygen <=> 2-Hydroxy-5-carboxymethylmuconate semialdehyde (R03303, EC 1.13.11.15). Catalysed by 3,4-dihydroxyphenylacetate 2,3-dioxygenase: hpaD (CEW83_16455).
Step 2: 2-Hydroxy-5-carboxymethylmuconate semialdehyde <=> 5-Carboxymethyl-2-hydroxymuconate. 2-Hydroxy-5-carboxymethylmuconate semialdehyde + NAD+ + H2O <=> 5-Carboxymethyl-2-hydroxymuconate + NADH + H+ (R04418, EC 1.2.1.60). Catalysed by 5-carboxymethyl-2-hydroxymuconic-semialdehyde dehydrogenase: hpaE (CEW83_16460).
Step 3: 5-Carboxymethyl-2-hydroxymuconate <=> 5-Carboxy-2-oxohept-3-enedioate (R04379, EC 5.3.3.10). Catalysed by 5-carboxymethyl-2-hydroxymuconate isomerase: CEW83_16270, CEW83_16450.
Step 4: 5-Carboxy-2-oxohept-3-enedioate <=> 2-Hydroxyhepta-2,4-dienedioate. 5-Carboxy-2-oxohept-3-enedioate <=> 2-Hydroxyhepta-2,4-dienedioate + CO2 (R04380, EC 4.1.1.68). Catalysed by 5-oxopent-3-ene-1,2,5-tricarboxylate decarboxylase / 2-hydroxyhepta-2,4-diene-1,7-dioate isomerase: CEW83_16465, CEW83_16470.
Step 5: 2-Hydroxyhepta-2,4-dienedioate <=> 2-Oxohept-3-enedioate. 2-Oxohept-3-enedioate <=> 2-Hydroxyhepta-2,4-dienedioate (R04134, EC 5.3.3.-). Catalysed by 5-oxopent-3-ene-1,2,5-tricarboxylate decarboxylase / 2-hydroxyhepta-2,4-diene-1,7-dioate isomerase: CEW83_16465, CEW83_16470.

Reaction sequence 32
Step 1: GTP <=> (8S)-3',8-Cyclo-7,8-dihydroguanosine 5'-triphosphate. GTP + S-Adenosyl-L-methionine + Reduced acceptor <=> (8S)-3',8-Cyclo-7,8-dihydroguanosine 5'-triphosphate + 5'-Deoxyadenosine + L-Methionine + Acceptor (R09394, EC 4.1.99.22). Catalysed by GTP 3',8-cyclase: moaA (CEW83_04020).
Step 2: (8S)-3',8-Cyclo-7,8-dihydroguanosine 5'-triphosphate <=> Precursor Z. (8S)-3',8-Cyclo-7,8-dihydroguanosine 5'-triphosphate + H2O <=> Precursor Z + Diphosphate (R11372, EC 4.6.1.17). Catalysed by cyclic pyranopterin monophosphate synthase: moaC (CEW83_09185).
Step 3: Precursor Z <=> Molybdopterin. Precursor Z + 2 Thiocarboxy-[sulfur-carrier protein] <=> Molybdopterin + 2 Sulfur-carrier protein (R09395, EC 2.8.1.12). Catalysed by molybdopterin synthase catalytic subunit: CEW83_01495.
Step 4: Molybdopterin <=> Adenylated molybdopterin. ATP + Molybdopterin <=> Diphosphate + Adenylated molybdopterin (R09726, EC 2.7.7.75). Catalysed by molybdopterin adenylyltransferase: CEW83_10135.
Step 5: Adenylated molybdopterin <=> Molybdoenzyme molybdenum cofactor. Adenylated molybdopterin + Molybdate <=> Molybdoenzyme molybdenum cofactor + AMP + H2O (R09735, EC 2.10.1.1). Catalysed by molybdopterin molybdotransferase: CEW83_01485, CEW83_20670.

Reaction sequence 33
Step 1: IMP <=> N6-(1,2-Dicarboxyethyl)-AMP. GTP + IMP + L-Aspartate <=> GDP + Orthophosphate + N6-(1,2-Dicarboxyethyl)-AMP (R01135, EC 6.3.4.4). Catalysed by adenylosuccinate synthase: CEW83_19105.
Step 2: N6-(1,2-Dicarboxyethyl)-AMP <=> AMP. N6-(1,2-Dicarboxyethyl)-AMP <=> Fumarate + AMP (R01083, EC 4.3.2.2). Catalysed by adenylosuccinate lyase: CEW83_18495.
Step 3: AMP <=> ADP. ATP + AMP <=> 2 ADP (R00127, EC 2.7.4.3). Catalysed by adenylate kinase: CEW83_08070.
Step 4: ADP <=> ATP. ATP + NDP <=> ADP + Nucleoside triphosphate (R00331, EC 2.7.4.6). Catalysed by nucleoside-diphosphate kinase: CEW83_19030.

Reaction sequence 34
Step 1: Glycine + Lipoylprotein <=> [Protein]-S8-aminomethyldihydrolipoyllysine + CO2 (R03425, EC 1.4.4.2). Catalysed by glycine cleavage system P protein (glycine dehydrogenase): gcvP (CEW83_05200).
Step 2: [Protein]-S8-aminomethyldihydrolipoyllysine + Tetrahydrofolate <=> Dihydrolipoylprotein + 5,10-Methylenetetrahydrofolate + Ammonia (R04125, EC 2.1.2.10). Catalysed by glycine cleavage system T protein (aminomethyltransferase): gcvT (CEW83_05190).
Step 3: Dihydrolipoylprotein <=> Lipoylprotein. Dihydrolipoylprotein + NAD+ <=> Lipoylprotein + NADH + H+ (R03815, EC 1.8.1.4). Catalysed by dihydrolipoyl dehydrogenase: lpdA.
Step 4: From the substrate of step 2: Glycine + Tetrahydrofolate <=> Ammonia + 5,10-Methylenetetrahydrofolate. Glycine + Tetrahydrofolate + NAD+ <=> 5,10-Methylenetetrahydrofolate + Ammonia + CO2 + NADH + H+ (R01221, EC 1.4.1.27). Catalysed by glycine cleavage system P protein (glycine dehydrogenase): gcvP; dihydrolipoyl dehydrogenase: lpdA; glycine cleavage system T protein (aminomethyltransferase): gcvT; glycine cleavage system H protein: gcvH (CEW83_05195).

Reaction sequence 35
Step 1: 3-Methyl-2-oxobutanoic acid + Acetyl-CoA <=> alpha-Isopropylmalate. alpha-Isopropylmalate + CoA <=> Acetyl-CoA + 3-Methyl-2-oxobutanoic acid + H2O (R01213, EC 2.3.3.13). Catalysed by 2-isopropylmalate synthase: CEW83_09080, leuA (CEW83_14950).
Step 2: alpha-Isopropylmalate => (2R,3S)-3-Isopropylmalate. alpha-Isopropylmalate <=> 2-Isopropylmaleate + H2O (R03968, EC 4.2.1.33). Catalysed by 3-isopropylmalate/(R)-2-methylmalate dehydratase large subunit: leuC (CEW83_00400), leuC (CEW83_02920); 3-isopropylmalate/(R)-2-methylmalate dehydratase small subunit: leuD (CEW83_00405), leuD (CEW83_02925). Then: (2R,3S)-3-Isopropylmalate <=> 2-Isopropylmaleate + H2O (R04001, EC 4.2.1.33). Catalysed by 3-isopropylmalate/(R)-2-methylmalate dehydratase large subunit: leuC; 3-isopropylmalate/(R)-2-methylmalate dehydratase small subunit: leuD.
Step 3: (2R,3S)-3-Isopropylmalate <=> 4-Methyl-2-oxopentanoate. (2R,3S)-3-Isopropylmalate + NAD+ <=> (2S)-2-Isopropyl-3-oxosuccinate + NADH + H+ (R04426, EC 1.1.1.85). Catalysed by 3-isopropylmalate dehydrogenase: leuB (CEW83_00410). Then: 4-Methyl-2-oxopentanoate + CO2 <=> (2S)-2-Isopropyl-3-oxosuccinate (R01652). Non-enzymatic.

Reaction sequence 36 (genes listed for only part of it)
Step 1: Acetyl-CoA <=> Malonyl-CoA. ATP + Acetyl-CoA + HCO3- <=> ADP + Orthophosphate + Malonyl-CoA (R00742, EC 6.4.1.2). Catalysed by acetyl-CoA carboxylase, biotin carboxylase subunit: accC (CEW83_18310); acetyl-CoA carboxylase carboxyl transferase subunit alpha: CEW83_18550; acetyl-CoA carboxylase carboxyl transferase subunit beta: CEW83_00450; acetyl-CoA carboxylase biotin carboxyl carrier protein: accB (CEW83_18315).
Step 2: Malonyl-CoA <=> Malonyl-[acyl-carrier protein]. Malonyl-CoA + Acyl-carrier protein <=> CoA + Malonyl-[acyl-carrier protein] (R01626, EC 2.3.1.39). Catalysed by [acyl-carrier-protein] S-malonyltransferase: fabD (CEW83_04125).
Step 3: From the substrate of step 1: Acetyl-CoA <=> Acetyl-[acyl-carrier protein]. Reaction R01624. No gene is listed for this step.
Step 4: Acetyl-[acyl-carrier protein] + Malonyl-[acyl-carrier protein] <=> Acetoacetyl-[acp]. Reaction R04355 (CEW83_15920, CEW83_15980, fabF), as in step 1 of reaction sequence 1.
- Alternative to steps 3-4: Acetyl-CoA + Malonyl-[acyl-carrier protein] <=> Acetoacetyl-[acp]. Acetyl-CoA + Malonyl-[acyl-carrier protein] <=> Acetoacetyl-[acp] + CoA + CO2 (R10707, EC 2.3.1.180). Catalysed by 3-oxoacyl-[acyl-carrier-protein] synthase III: CEW83_04120, CEW83_16010.

Reaction sequence 37
Step 1: Pyruvate + Thiamin diphosphate => 2-(alpha-Hydroxyethyl)thiamine diphosphate. Pyruvate + Thiamin diphosphate <=> 2-(alpha-Hydroxyethyl)thiamine diphosphate + CO2 (R00014, EC 1.2.4.1, 2.2.1.6). Catalysed by pyruvate dehydrogenase E1 component: aceE (CEW83_01815), aceE (CEW83_07750); acetolactate synthase I/II/III large subunit: ilvB; acetolactate synthase I/III small subunit: CEW83_00380, CEW83_08980.
Step 2: 2-(alpha-Hydroxyethyl)thiamine diphosphate + Enzyme N6-(lipoyl)lysine <=> [Dihydrolipoyllysine-residue acetyltransferase] S-acetyldihydrolipoyllysine + Thiamin diphosphate (R03270, EC 1.2.4.1). Catalysed by pyruvate dehydrogenase E1 component: aceE.
Step 3: [Dihydrolipoyllysine-residue acetyltransferase] S-acetyldihydrolipoyllysine => Acetyl-CoA + Enzyme N6-(dihydrolipoyl)lysine. Acetyl-CoA + Enzyme N6-(dihydrolipoyl)lysine <=> CoA + [Dihydrolipoyllysine-residue acetyltransferase] S-acetyldihydrolipoyllysine (R02569, EC 2.3.1.12). Catalysed by pyruvate dehydrogenase E2 component (dihydrolipoyllysine-residue acetyltransferase): aceF (CEW83_01810), aceF (CEW83_07755).
- Alternative to steps 1-3: Pyruvate <=> Acetyl-CoA. Pyruvate + CoA + NAD+ <=> Acetyl-CoA + CO2 + NADH + H+ (R00209, EC 1.2.1.104). Catalysed by pyruvate dehydrogenase E1 component: aceE; dihydrolipoyl dehydrogenase: lpdA; pyruvate dehydrogenase E2 component (dihydrolipoyllysine-residue acetyltransferase): aceF. Alternatively: 2 Reduced ferredoxin + Acetyl-CoA + CO2 + 2 H+ <=> 2 Oxidized ferredoxin + Pyruvate + CoA (R01196, EC 1.2.7.1). Catalysed by pyruvate-ferredoxin/flavodoxin oxidoreductase: nifJ (CEW83_02885). Alternatively: Pyruvate + CoA + Oxidized flavodoxin <=> Acetyl-CoA + CO2 + Reduced flavodoxin (R10866, EC 1.2.8.1). Catalysed by pyruvate-ferredoxin/flavodoxin oxidoreductase: nifJ.
Step 4: Enzyme N6-(dihydrolipoyl)lysine <=> Enzyme N6-(lipoyl)lysine. Reaction R07618 (lpdA), as in step 6 of reaction sequence 4.

Reaction sequence 38
Step 1: D-Glucose 1-phosphate <=> dTDP-glucose. dTTP + D-Glucose 1-phosphate <=> Diphosphate + dTDP-glucose (R02328, EC 2.7.7.24). Catalysed by glucose-1-phosphate thymidylyltransferase: rfbA (CEW83_08515).
Step 2: dTDP-glucose <=> dTDP-4-oxo-6-deoxy-D-glucose. dTDP-glucose <=> dTDP-4-oxo-6-deoxy-D-glucose + H2O (R06513, EC 4.2.1.46). Catalysed by dTDP-glucose 4,6-dehydratase: rfbB (CEW83_08525).
Step 3: dTDP-4-oxo-6-deoxy-D-glucose <=> dTDP-4-dehydro-beta-L-rhamnose (R06514, EC 5.1.3.13). Catalysed by dTDP-4-dehydrorhamnose 3,5-epimerase: rfbC (CEW83_08510).
Step 4: dTDP-4-dehydro-beta-L-rhamnose <=> dTDP-L-rhamnose. dTDP-L-rhamnose + NADP+ <=> dTDP-4-dehydro-beta-L-rhamnose + NADPH + H+ (R02777, EC 1.1.1.133). Catalysed by dTDP-4-dehydrorhamnose reductase: CEW83_08520.

Reaction sequence 39
Step 1: Octanoyl-[acp] <=> [Lipoyl-carrier protein E2]-N6-octanoyl-L-lysine. Octanoyl-[acp] + Lipoyl-carrier protein E2 <=> [Lipoyl-carrier protein E2]-N6-octanoyl-L-lysine + Acyl-carrier protein (R12427, EC 2.3.1.181). Catalysed by lipoyl(octanoyl) transferase: CEW83_15240.

The pathway described above: Metabolic pathways - Parazoarcus communis
KEGG pathway acom01100
